SRR9220139.asm1 (Gibbons-Lab/2021_microbiome_course_data): Reactions with no subsystem
Organism: an organism or community that the file does not name
54 reactions and 49 genes.

reaction | equation | compartment | EC | gene rule | PMID
Aryl alcohol dehydrogenase | NADH + Phenylacetaldehyde ⇌ NAD+ + Phenylethyl alcohol | cytosol | - | k141_129_10 | -
Acyl-CoA dehydrogenase (decanoyl-CoA) | Decanoyl-CoA (n-C10:0CoA) + NAD+ → Trans-Dec-2-enoyl-CoA + H+ + NADH | cytosol | 1.3.99.3 | k141_261_80 | -
Acyl-CoA dehydrogenase (dodecanoyl-CoA) | Dodecanoyl-CoA (n-C12:0CoA) + NAD+ → Trans-Dodec-2-enoyl-CoA + H+ + NADH | cytosol | - | k141_261_80 | -
Aconitase I | Citrate ⇌ Cis-Aconitate + H2O | cytosol | - | k141_237_19 | -
Aconitase II | Cis-Aconitate + H2O ⇌ Isocitrate | cytosol | - | k141_237_19 | -
Phosphoadenylyl selenate reductase  thioredoxin | 3'-Phosphoadenylylselenate + Reduced thioredoxin → 2 H+ + Adenosine 3',5'-bisphosphate + Selenite + Oxidized thioredoxin | cytosol | - | k141_115_16 or k141_210_16 or k141_264_63 | -
Phosphoribosylaminoimidazole carboxylase | 5-amino-1-(5-phospho-D-ribosyl)imidazole + ATP + CO2 + H2O → 5-Carboxyamino-1-(5-phospho-D-ribosyl)imidazole + ADP + 2 H+ + Phosphate | cytosol | - | k141_121_11 | -
Phosphoribosylaminoimidazole carboxymutase | 5-Carboxyamino-1-(5-phospho-D-ribosyl)imidazole → 5-amino-1-(5-phospho-D-ribosyl)imidazole-4-carboxylate | cytosol | - | k141_121_10 | -
Anthranilate synthase (NH3) | Chorismate + Ammonia → Anthranilate + H2O + Pyruvate | cytosol | - | k141_118_120 and k141_218_23 | -
Pyruvate acetaldehydetransferase (decarboxylating) | 2 H+ + Pyruvate + Thiamine diphosphate → 2-(alpha-Hydroxyethyl)thiamine diphosphate + CO2 | cytosol | - | k141_135_3 and k141_263_33 and k141_263_34 | -
2-aceto-2-hydroxybutanoate synthase | 2-(alpha-Hydroxyethyl)thiamine diphosphate + 2-Oxobutanoate → (S)-2-Aceto-2-hydroxybutanoate + H+ + Thiamine diphosphate | cytosol | - | k141_135_3 and k141_263_33 and k141_263_34 | -
PDC | 2-(alpha-Hydroxyethyl)thiamine diphosphate ⇌ Acetaldehyde + Thiamine diphosphate | cytosol | - | - | -
Biomass reaction | 0.000223 10-Formyltetrahydrofolate + 0.513689 L-Alanine + 0.000223 S-Adenosyl-L-methionine + 0.295792 L-Arginine + 0.241055 L-Asparagine + 0.241055 L-Aspartate + 54.1248 ATP + 0.005205 Calcium + 0.005205 Chloride + 0.000576 CoA + 0.0001 Co2+ + 0.133508 CTP + 0.000709 Copper + 0.09158 L-Cysteine + 0.026166 DATP + 0.027017 DCTP + 0.027017 DGTP + 0.026166 DTTP + 0.000223 FAD + 0.006715 Fe2+ + 0.007808 Iron (Fe3+) + 0.26316 L-Glutamine + 0.26316 L-Glutamate + 0.612638 Glycine + 0.215096 GTP + 48.6015 H2O + 0.094738 L-Histidine + 0.290529 L-Isoleucine + 0.195193 Potassium + 0.450531 L-Leucine + 0.343161 L-Lysine + 0.153686 L-Methionine + 0.008675 Magnesium + 0.000223 5,10-Methylenetetrahydrofolate + 0.000691 Manganese + 0.0001 Menaquinol 8 + 0.001831 NAD+ + 0.000447 NADP+ + 0.185265 L-Phenylalanine + 0.221055 L-Proline + 0.000223 Pyridoxal 5'-phosphate + 0.000223 Riboflavin C17H20N4O6 + 0.215792 L-Serine + 0.004338 Sulfate + 0.000223 5,6,7,8-Tetrahydrofolate + 0.000223 Thiamine diphosphate + 0.253687 L-Threonine + 0.056843 L-Tryptophan + 0.137896 L-Tyrosine + 0.1 Undecaprenyl-diphospho-N-acetylmuramoyl-(N-acetylglucosamine)-L-ala-D-glu-meso-2,6-diaminopimeloyl-D-ala-D-ala + 0.144104 UTP + 0.423162 L-Valine + 0.000341 Zinc → 53.95 ADP + 53.95 H+ + 53.9457 Phosphate + 0.773903 Diphosphate | cytosol | - | - | -
Acetolactate synthase | 2-(alpha-Hydroxyethyl)thiamine diphosphate + Pyruvate → (S)-2-Acetolactate + H+ + Thiamine diphosphate | cytosol | - | k141_135_3 and k141_263_33 and k141_263_34 | -
L-alanine dehydrogenase | 2 H+ + NADH + Ammonia + Pyruvate → L-Alanine + H2O + NAD+ | cytosol | - | k141_125_9 | -
L-asparaginase | L-Asparagine + H2O → L-Aspartate + H+ + Ammonia | cytosol | - | k141_140_50 | -
L-aspartate oxidase (deaminating; oxaloacetate) | L-Aspartate + H2O + O2 → Hydrogen peroxide + H+ + Ammonia + Oxaloacetate | cytosol | - | k141_264_55 | -
Catalase  periplasm | 2 Hydrogen peroxide → 2 H2O + O2 | periplasm | - | k141_118_40 | -
Carbamate kinase | ATP + CO2 + Ammonia → ADP + Carbamoyl phosphate + H+ | cytosol | - | k141_121_12 | -
CTP synthase (NH3) | ATP + Ammonia + UTP → ADP + CTP + H+ + Phosphate | cytosol | - | k141_262_96 | -
Dihydromonapterin reductase | Dihydromonapterin + H+ + NADH → NAD+ + Tetrahydromonapterin | cytosol | - | k141_206_4 | -
Diaminohydroxyphosphoribosylaminopyrimidine deaminase | 2 5 Diamino 6 hydroxy 4 5 phosphoribosylamino pyrimidine + H2O → 5-Amino-6-(5'-phosphoribosylamino)uracil + Ammonia | cytosol | - | k141_188_4 | -
FGFT | N2-Formyl-N1-(5-phospho-D-ribosyl)glycinamide + 2 H+ + 5,6,7,8-Tetrahydrofolate → N1-(5-Phospho-D-ribosyl)glycinamide + H2O + 5,10-Methenyltetrahydrofolate | cytosol | - | k141_118_157 or k141_120_43 | -
Flavodoxin reductase (NADPH) | Flavodoxin (oxidized) - obsolete + H+ + NADPH → Flavodoxin (reduced) - obsolete + NADP+ | cytosol | 1.19.1.1 | (k141_124_30 and k141_76_26) or (k141_246_38 and k141_76_26) | -
Carboxylic acid dissociation | H+ + Bicarbonate ⇌ Carbonic acid | cytosol | - | none (spontaneous) | -
Histidinol dehydrogenase | L-Histidinol + NAD+ → 2 H+ + L-Histidinal + NADH | cytosol | - | k141_198_70 | -
Histidinal dehydrogenase | H2O + L-Histidinal + NAD+ → H+ + L-Histidine + NADH | cytosol | - | k141_198_70 | -
Hydroxymethylbilane synthase | H2O + 4 Porphobilinogen → 4 H+ + Hydroxymethylbilane + 4 Ammonia | cytosol | - | k141_115_38 | -
Malolactic enzyme | H+ + L-Malate → CO2 + L-Lactate | cytosol | - | k141_129_11 | -
2C-methyl-D-erythritol 2,4 cyclodiphosphate dehydratase (FRDX) | 2-C-methyl-D-erythritol 2,4-cyclodiphosphate + 2 Reduced ferredoxin + H+ → 2 Oxidized ferredoxin + 1-hydroxy-2-methyl-2-(E)-butenyl 4-diphosphate + H2O | cytosol | - | k141_120_62 | -
NADH peroxidase | Hydrogen peroxide + H+ + NADH → 2 H2O + NAD+ | cytosol | 1.11.1.1 | k141_48_50 or (k141_201_21 and k141_201_22) | -
NADH oxidase | H+ + NADH + O2 → Hydrogen peroxide + NAD+ | cytosol | 1.6.3.1, 1.6.3.3 | k141_201_21 or k141_48_50 or k141_75_5 | -
Phosphonate hydrogenase (periplasm) | H2O + Phosphonate → Hydrogen + Phosphate | periplasm | - | k141_204_35 | -
Prenyl transferase | Farnesyl diphosphate + 4 Isopentenyl diphosphate → All-trans-Heptaprenyl diphosphate + 4 Diphosphate | cytosol | - | k141_88_36 | -
L-threonine deaminase | L-Threonine → 2-Oxobutanoate + H+ + Ammonia | cytosol | - | k141_115_8 | -
Thymidine kinase GTPThymidine | GTP + Thymidine → DTMP + GDP + H+ | cytosol | - | k141_89_20 | -
Tryptophan synthase | C'-(3-Indolyl)-glycerol 3-phosphate → Glyceraldehyde 3-phosphate + Indole | cytosol | - | k141_224_3 and k141_224_4 | -
Tryptophan synthase | Indole + L-Serine ⇌ H2O + L-Tryptophan | cytosol | - | k141_224_3 and k141_224_4 | -
Aromatic amino acid aminotransferase phenylalanine | Indolepyruvate + L-Phenylalanine ⇌ Phenylpyruvate + L-Tryptophan | cytosol | - | k141_201_27 | -
Aromatic amino acid aminotransferase phenylalanine | 4-Methyl-2-oxopentanoate + L-Phenylalanine ⇌ L-Leucine + Phenylpyruvate | cytosol | - | k141_201_27 | -
Aromatic amino acid aminotransferase tryptophan | 4-Methyl-2-oxopentanoate + L-Tryptophan ⇌ Indolepyruvate + L-Leucine | cytosol | - | k141_201_27 | -
Aromatic amino acid aminotransferase tryptophan | (S)-3-Methyl-2-oxopentanoate + L-Tryptophan ⇌ L-Isoleucine + Indolepyruvate | cytosol | - | k141_201_27 | -
Aromatic amino acid aminotransferase phenylalanine | (S)-3-Methyl-2-oxopentanoate + L-Phenylalanine ⇌ L-Isoleucine + Phenylpyruvate | cytosol | - | k141_201_27 | -
Aromatic amino acid aminotransferase tyrosine | (S)-3-Methyl-2-oxopentanoate + L-Tyrosine ⇌ 3-(4-Hydroxyphenyl)pyruvate + L-Isoleucine | cytosol | - | k141_201_27 | -
Aromatic amino acid aminotransferase tyrosine | 4-Methyl-2-oxopentanoate + L-Tyrosine ⇌ 3-(4-Hydroxyphenyl)pyruvate + L-Leucine | cytosol | - | k141_201_27 | -
Aromatic amino acid aminotransferase tyrosine | Phenylpyruvate + L-Tyrosine ⇌ 3-(4-Hydroxyphenyl)pyruvate + L-Phenylalanine | cytosol | - | k141_201_27 | -
Aromatic amino acid aminotransferase tyrosine | Indolepyruvate + L-Tyrosine ⇌ 3-(4-Hydroxyphenyl)pyruvate + L-Tryptophan | cytosol | - | k141_201_27 | -
Phosphoadenylyl selenate reductase  glutaredoxin | 3'-Phosphoadenylylselenate + Glutaredoxin (reduced) → Glutaredoxin (oxidized) + 2 H+ + Adenosine 3',5'-bisphosphate + Selenite | cytosol | - | k141_95_9 | -
Glutaredoxin reductase | Glutaredoxin (oxidized) + 2 Reduced glutathione → Glutaredoxin (reduced) + Oxidized glutathione | cytosol | 1.8.4.2 | k141_140_27 or k141_226_82 or k141_233_41 or k141_95_9 | -
Glutamine synthetase | ATP + L-Glutamate + Ammonia → ADP + L-Glutamine + Phosphate | cytosol | - | k141_189_29 | -
Glutaminase | L-Glutamine + H2O → L-Glutamate + H+ + Ammonia | cytosol | - | k141_108_15 | -
Glutamyl tRNA synthetase | ATP + L-Glutamate + TRNA (Glu) → AMP + L-Glutamyl-tRNA(Glu) + Diphosphate | cytosol | - | k141_219_1 | -
Glycine oxidoreductase (NADH) | Glyoxylate + 2 H+ + NADH + Ammonia → Glycine + H2O + NAD+ | cytosol | - | k141_125_9 | -
Glycine oxidase | Glycine + H2O + O2 → Glyoxylate + Hydrogen peroxide + H+ + Ammonia | cytosol | - | k141_143_11 | -